Gut microbiome atlas model msp_1327: Drug metabolism - other enzymes
Organism: Peptostreptococcus stomatis (metagenomic species pangenome msp_1327)
7 reactions.
The model file names no subsystems; reactions are grouped by the subsystem or pathway that their identifiers have in BiGG, VMH, KEGG or MetaCyc, so a group may be only a fragment of its pathway.

1. ATP:5-fluorouridine 5'-phosphotransferase, EC 2.7.1.48
   ATP + 5-Fluorouridine <-> ADP + 5-Fluorouridine monophosphate  (cytosol)

2. ATP:5-fluorodeoxyuridine 5'-phosphotransferase, EC 2.7.1.21
   ATP + Floxuridine -> ADP + 5-Fluorodeoxyuridine monophosphate  (cytosol)

3. 6-thioinosine 5'-monophosphate:diphosphate, EC 2.4.2.8
   PRPP + Mercaptopurine <-> PPi + 6-Thioinosine 5'-monophosphate  (cytosol)

4. 6-thioinosine 5'-monophosphate:NAD+ oxidoreductase, EC 1.1.1.205
   H2O + NAD + 6-Thioinosine 5'-monophosphate <-> NADH + H+ + 6-Thioxanthine 5'-monophosphate  (cytosol)

5. 6-methylthiopurine 5'-monophosphate ribonucleotide:diphosphate, EC 2.4.2.8
   PRPP + 6-Methylmercaptopurine -> PPi + 6-Methylthioinosine-5'-monophosphate  (cytosol)

6. 6-thioguanosine monophosphate:diphosphate, EC 2.4.2.8
   PRPP + Thioguanine <-> PPi + 6-Thioguanosine monophosphate  (cytosol)

7. 6-thioxanthine 5'-monophosphate:L-glutamine amido-ligase, EC 6.3.5.2
   PPi + AMP + L-Glutamate + H+ + 6-Thioguanosine monophosphate -> H2O + ATP + L-Glutamine + 6-Thioxanthine 5'-monophosphate  (cytosol)